# Sulfur relay system - Bifidobacterium longum subsp. longum GT15
KEGG pathway blz04122
Organism: Bifidobacterium longum subsp. longum GT15 (Prokaryotes > Bacteria > Actinomycetota > Bifidobacterium)
Projected from a reference pathway through KEGG orthologs, so not all of it need apply to this organism.
Only part of this genome's gene assignments is listed here.
Class: Genetic Information Processing > Folding, sorting and degradation

Ubiquitin and ubiquitin-like proteins (Ubls) are signalling messengers that control many cellular functions, such as cell proliferation, apoptosis, and DNA repair. It is suggested that Ub-protein modification evolved from prokaryotic sulfurtransfer systems. Molybdenum cofactor (Moco) and thiamin are sulfur-containing cofactors whose biosynthesis includes a key sulfur transfer step that uses unique sulfur carrier proteins, MoaD and ThiS. Ubiquitin, MoaD, and ThiS are all structurally related proteins whose C-termini are activated through adenylation by homologous E1-like enzymes. s2T biosynthesis may share similar chemistry with Moco and thiamin synthesis. In Saccharomyces cerevisiae, Urm1 and Uba4 function as part of a ubl protein conjugation system, though they have sequence homology to bacterial sulfur-transfer enzymes and the ability to function in sulfur transfer.

## Interactions and regulation (reference wiring, genes placed by orthology)
  Key: -> activation, -| inhibition, => induced expression, =| repressed expression, --- binding, -+- dissociation, ..> indirect effect, -/- lost interaction, ... state change.
  BLGT_06540 [iscS] -> BLGT_03690 [moeB]

## Genes
  BLGT_03680: ThiS protein [K03154]
  BLGT_06540: cysteine desulfurase [K04487; EC 2.8.1.7]
  BLGT_03690: adenylyltransferase [K21029; EC 2.7.7.80]
